blankName (QuantitativeBiology/ai-hackathon-humangem): Beta oxidation of unsaturated fatty acids (n-7) (mitochondrial)
Organism: Homo sapiens
17 reactions and 12 genes.

1. MAR03240, EC 1.3.8.7, 1.3.8.8, 1.3.8.9, 1.3.99.-
   (13Z)-eicosenoyl-CoA + FAD -> FADH2 + trans,cis-2,13-eicosadienoyl-CoA  (mitochondria)
   Genes: ACADVL or ACADL or ACADM or ACAD9

2. MAR03241, EC 4.2.1.17
   H2O + trans,cis-2,13-eicosadienoyl-CoA -> 3(S)-hydroxy-13-cis-eicosenoyl-CoA  (mitochondria)
   Genes: HADHA

3. MAR03242, EC 1.1.1.35, 1.1.1.211
   3(S)-hydroxy-13-cis-eicosenoyl-CoA + NAD+ -> 3-oxo-13-cis-eicosenoyl-CoA + H+ + NADH  (mitochondria)
   Genes: HSD17B10 and HADHA and HADH

4. MAR03243, EC 2.3.1.16, 1.1.1.211
   3-oxo-13-cis-eicosenoyl-CoA + CoA -> acetyl-CoA + cis-vaccenoyl-CoA  (mitochondria)
   Genes: HADHA and HADHB and ACAA2

5. MAR03244, EC 1.3.8.7, 1.3.8.8, 1.3.8.9, 1.3.99.-
   cis-vaccenoyl-CoA + FAD -> FADH2 + trans,cis-octadeca-2,11-dienoyl-CoA  (mitochondria)
   Genes: ACADVL or ACADL or ACADM or ACAD9

6. MAR03245, EC 4.2.1.17
   H2O + trans,cis-octadeca-2,11-dienoyl-CoA -> (S)-3-hydroxy-11-cis-octadecenoyl-CoA  (mitochondria)
   Genes: HADHA

7. MAR03246, EC 1.1.1.35, 1.1.1.211
   (S)-3-hydroxy-11-cis-octadecenoyl-CoA + NAD+ -> 3-oxo-11-cis-octadecenoyl-CoA + H+ + NADH  (mitochondria)
   Genes: HSD17B10 and HADHA and HADH

8. MAR03247, EC 2.3.1.16, 1.1.1.211
   3-oxo-11-cis-octadecenoyl-CoA + CoA -> acetyl-CoA + palmitoleoyl-CoA  (mitochondria)
   Genes: HADHA and HADHB and ACAA2

9. MAR03250, EC 1.3.8.7, 1.3.8.8, 1.3.8.9, 1.3.99.-
   FAD + palmitoleoyl-CoA -> FADH2 + trans,cis-hexadeca-2,9-dienoyl-CoA  (mitochondria)
   Genes: ACADVL or ACADL or ACADM or ACAD9
   Evidence: PMID 1047780, 8973539, 11135616

10. MAR03252, EC 4.2.1.17
   H2O + trans,cis-hexadeca-2,9-dienoyl-CoA -> (S)-3-hydroxypalmitoleoyl-CoA  (mitochondria)
   Genes: HADHA
   Evidence: PMID 9920399, 10407780, 9568246, 7923814

11. MAR03254, EC 1.1.1.35, 1.1.1.211
   (S)-3-hydroxypalmitoleoyl-CoA + NAD+ -> 3-oxopalmitoleoyl-CoA + H+ + NADH  (mitochondria)
   Genes: HSD17B10 and HADHA and HADH
   Evidence: PMID 7923814, 8319713, 11427448, 9920399

12. MAR03256, EC 2.3.1.16, 1.1.1.211
   3-oxopalmitoleoyl-CoA + CoA -> (7Z)-tetradecenoyl-CoA + acetyl-CoA  (mitochondria)
   Genes: HADHA and HADHB and ACAA2
   Evidence: PMID 7923814, 9920399, 9568246

13. MAR03258, EC 1.3.8.7, 1.3.8.8, 1.3.8.9, 1.3.99.-
   (7Z)-tetradecenoyl-CoA + FAD -> FADH2 + trans,cis-myristo-2,7-dienoyl-CoA  (mitochondria)
   Genes: ACADVL or ACADL or ACADM or ACAD9
   Evidence: PMID 1047780, 8973539, 11135616

14. MAR03260, EC 4.2.1.17
   H2O + trans,cis-myristo-2,7-dienoyl-CoA -> cis-(3S)-hydroxytetradec-7-enoyl-CoA  (mitochondria)
   Genes: HADHA
   Evidence: PMID 9568246, 7923814, 9920399, 10407780

15. MAR03262, EC 1.1.1.35, 1.1.1.211
   cis-(3S)-hydroxytetradec-7-enoyl-CoA + NAD+ -> 3-oxomyrist-7-enoyl-CoA + H+ + NADH  (mitochondria)
   Genes: HSD17B10 and HADHA and HADH
   Evidence: PMID 8319713, 11427448, 9920399, 7923814

16. MAR03264, EC 2.3.1.16, 1.1.1.211
   3-oxomyrist-7-enoyl-CoA + CoA -> (5Z)-dodecenoyl-CoA + acetyl-CoA  (mitochondria)
   Genes: HADHA and HADHB and ACAA2
   Evidence: PMID 9920399, 9568246, 7923814

17. 3-cis-Dodecenoyl-CoA delta3-cis-delta2-trans-isomerase (MAR03272), EC 5.3.3.8, 5.3.3.-
   (2E)-dodecenoyl-CoA <-> (5Z)-dodecenoyl-CoA  (mitochondria)
   Genes: ECH1 or ECI1 or ECI2
   Evidence: PMID 8486162

Genes: ACADVL, ACADL, ACADM, ACAD9, HADHA, HSD17B10, HADH, HADHB, ACAA2, ECH1, ECI1, ECI2